# Ascorbate and aldarate metabolism - Mycoplasmopsis californica HAZ160_1
KEGG pathway mcm00053
Organism: Mycoplasmopsis californica HAZ160_1 (Prokaryotes > Bacteria > Mycoplasmatota > Mycoplasmopsis)
The steps and any description are KEGG's general ones. This genome's genes are matched to them by orthology.
Only part of this genome's gene assignments is listed here.
Class: Metabolism > Carbohydrate metabolism

[Reactions]
- D-Glucuronolactone <=> D-Glucarate. D-Glucuronolactone + NAD+ + 2 H2O <=> D-Glucarate + NADH + H+ (R02957, EC 1.2.1.3). Catalysed by aldehyde dehydrogenase (NAD+): aldH (MCAL160_0072).
- 2,5-Dioxopentanoate <=> 2-Oxoglutarate. 2,5-Dioxopentanoate + NADP+ + H2O <=> 2-Oxoglutarate + NADPH + H+ (R00264, EC 1.2.1.3). Catalysed by aldehyde dehydrogenase (NAD+): aldH.
